Fatty acid activation in Rhodococcus erythropolis CCM2595
Subsystem of EMBL GEMs Rhodococcus erythropolis CCM2595, a genome-scale metabolic model of Rhodococcus erythropolis CCM2595. It holds 5 reactions and 8 genes.
The model file names no subsystems; reactions are grouped by the subsystem or pathway that their identifiers have in BiGG, VMH, KEGG or MetaCyc, so a group may be only a fragment of its pathway.

reaction | equation | compartment | EC | gene rule | PMID
Fatty acid  CoA ligase  hexadecanoate | ATP + CoA + Hexadecanoate (n-C16:0) => AMP + Palmitoyl-CoA (n-C16:0CoA) + Diphosphate | cytosol | 6.2.1.3 | WP_019748900.1 or WP_019749307.1 or WP_020968206.1 or WP_020969014.1 or WP_020970095.1 or WP_020970304.1 or WP_024487665.1 | -
Fatty acid  CoA ligase  hexadecenoate | ATP + CoA + Hexadecenoate (n-C16:1) => AMP + Hexadecenoyl-CoA (n-C16:1CoA) + Diphosphate | cytosol | - | WP_020968206.1 or WP_020969014.1 or WP_020970304.1 or WP_024487665.1 | -
Fatty acid  CoA ligase  octadecanoate | ATP + CoA + Octadecanoate (n-C18:0) => AMP + Diphosphate + Stearoyl-CoA (n-C18:0CoA) | cytosol | 6.2.1.3 | WP_020970304.1 | -
Fatty acid  CoA ligase  octadecenoate | ATP + CoA + Octadecenoate (n-C18:1) => AMP + Octadecenoyl-CoA (n-C18:1CoA) + Diphosphate | cytosol | - | WP_019748651.1 or WP_020968206.1 or WP_020969014.1 or WP_020970304.1 or WP_024487665.1 | -
Fatty-acid--CoA ligase (octanoate) | ATP + CoA + Octanoate (n-C8:0) => AMP + Octanoyl-CoA (n-C8:0CoA) + Diphosphate | cytosol | 6.2.1.3 | WP_020970304.1 | -